264636.0 (lanl/friendlyNets), a genome-scale metabolic model of Acholeplasma hippikon: subsystems with one or two reactions
The model file names no subsystems; reactions are grouped by the subsystem or pathway that their identifiers have in BiGG, VMH, KEGG or MetaCyc, so a group may be only a fragment of its pathway.

1. diphosphate phosphohydrolase, EC 3.6.1.1
   H2O + PPi → 2 Phosphate + H+  (cytosol)
   Genes: VEU83004.1
Subsystem: (aminomethyl)phosphonate degradation

1. ATP:acetate phosphotransferase, EC 2.7.2.1, 2.7.2.15
   Acetate + ATP ⇌ Acetylphosphate + ADP  (cytosol)
   Genes: VEU82711.1 or VEU82234.1
Subsystem: Taurine and hypotaurine metabolism

1. acetaldehyde:NAD+ oxidoreductase (CoA-acetylating), EC 1.2.1.10
   Acetaldehyde + NAD + CoA ⇌ NADH + Acetyl-CoA + H+  (cytosol)
   Genes: VEU82847.1 or VEU82847.1
2. L-Phenylalanine:2-oxoglutarate aminotransferase, EC 2.6.1.1, 2.6.1.5, 2.6.1.57
   2-Oxoglutarate + L-Phenylalanine ⇌ L-Glutamate + Phenylpyruvate  (cytosol)
   Genes: VEU83015.1 or VEU83015.1
Subsystem: Phenylalanine metabolism

1. Acetyl-CoA:acetyl-CoA C-acetyltransferase, EC 2.3.1.9
   2 Acetyl-CoA ⇌ Acetoacetyl-CoA + CoA  (cytosol)
   Genes: VEU82235.1 or VEU82717.1 or VEU82235.1 or VEU82717.1
Subsystem: Fatty Acid Degradation

1. acetyl-CoA:acetoacetyl-CoA C-acetyltransferase (thioester-hydrolysing, carboxymethyl-forming), EC 2.3.3.10, 4.1.3.5
   H2O + Acetyl-CoA + Acetoacetyl-CoA → HMG-CoA + CoA + H+  (cytosol)
   Genes: VEU82868.1
Subsystem: Synthesis and degradation of ketone bodies

1. ATP:lipoate adenylyltransferase, EC 2.7.7.63
   Lipoate + ATP → Lipoyl-AMP + PPi  (cytosol)
   Genes: VEU83121.1 or VEU82293.1
2. ATP:lipoate adenylyltransferase, EC 2.7.7.63
   (R)-Lipoic acid + ATP → PPi + Lipoyl-AMP  (cytosol)
   Genes: VEU83121.1 or VEU82293.1
Subsystem: Lipoic acid metabolism

1. Superoxide:superoxide oxidoreductase, EC 1.15.1.1
   O2 + H2O2 → 2 O2- + 2 H+  (cytosol)
   Genes: VEU82729.1
Subsystem: superoxide radicals degradation

1. Imidazole acetaldehyde:NAD+ oxidoreductase, EC 1.2.1.3
   Imidazole acetaldehyde + H2O + NAD → 4-Imidazoleacetate + NADH + 2 H+  (cytosol)
   Genes: VEU82151.1
Subsystem: Histidine metabolism

1. Farnesyl diphosphate:Isopentenyl diphosphate farnesyl cistransferase, EC 2.5.1.-
   Farnesyldiphosphate + Isopentenyldiphosphate → trans,trans,cis-Geranylgeranyl diphosphate + PPi + H+  (cytosol)
   Genes: VEU83218.1
Subsystem: rubber biosynthesis

1. Phosphoenolpyruvate:glycerone phosphotransferase, EC 2.7.1.121
   Glycerone + Phosphoenolpyruvate ⇌ Pyruvate + Glycerone-phosphate  (cytosol)
   Genes: VEU82623.1 or VEU83183.1
Subsystem: glycerol degradation V

1. L-cysteinylglycine dipeptidase, EC 3.4.11.1, 3.4.11.2, 3.4.11.23
   H2O + Cys-Gly ⇌ Glycine + L-Cysteine  (cytosol)
   Genes: VEU82956.1
2. Glutathione:hydrogen-peroxide oxidoreductase, EC 1.11.1.9
   2 GSH + H2O2 → Oxidized glutathione + 2 H2O  (cytosol)
   Genes: VEU82353.1 or VEU82085.1
Subsystem: Glutathione metabolism

1. rxn11040, EC 1.1.1.343, 1.1.1.44
   6-Phospho-D-gluconate + NAD → NADH + CO2 + D-Ribulose5-phosphate  (cytosol)
   Genes: VEU82029.1
Subsystem: heterolactic fermentation

1. ATP:thiamine diphosphotransferase, EC 2.7.6.2
   Thiamin + ATP → AMP + TPP + H+  (cytosol)
   Genes: VEU82834.1
Subsystem: Thiamine metabolism

1. geranylgeranyl-diphosphate:isopentenyl-diphosphate transtransferase, EC 2.5.1.81
   Geranylgeranyl diphosphate + Isopentenyldiphosphate → pendp + PPi + H+  (cytosol)
   Genes: VEU82993.1
Subsystem: ophiobolin F biosynthesis

1. Glycerol:NAD+ oxidoreductase, EC 1.1.1.-, 1.1.1.1, 1.1.1.21
   NAD + Glycerol ⇌ NADH + H+ + D-Glyceraldehyde  (cytosol)
   Genes: VEU82847.1
2. D-Glyceraldehyde:NAD+ oxidoreductase, EC 1.2.1.3
   H2O + NAD + D-Glyceraldehyde → NADH + 2 H+ + Glycerate  (cytosol)
   Genes: VEU82151.1
Subsystem: Glycerolipid metabolism

1. 3-aminopropanal:NAD+ oxidoreductase, EC 1.2.1.-, 1.2.1.19, 1.2.1.3
   beta-Alanine + NADH + 2 H+ ⇌ 3-Aminopropanal + H2O + NAD  (cytosol)
   Genes: VEU82151.1
Subsystem: beta-Alanine metabolism

1. (R)-3-Hydroxytetradecanoly-[acyl-carrier-protein]:UDP-N-acetyl-glucosamine 3-O-(3-hydroxytetradecanoyl)transferase, EC 2.3.1.129
   UDP-N-acetylglucosamine + H+ + HMA → UDP-3-O-(beta-hydroxymyristoyl)-N-acetylglucosamine + ACP  (cytosol)
   Genes: VEU82849.1
Subsystem: Lipopolysaccharide biosynthesis

1. acyl-[acyl-carrier-protein] synthetase  (n-C10:0), EC 6.2.1.20
   Decanoate + ATP + ACP → PPi + AMP + H+ + Decanoyl-ACP  (cytosol)
   Genes: VEU82849.1
Subsystem: 9-decynoate biosynthesis

1. ATP:Sedoheptulose 7-phosphate 1-phosphotransferase, EC 2.7.1.11
   ATP + Sedoheptulose7-phosphate → ADP + H+ + Sedoheptulose 1,7-bisphosphate  (cytosol)
   Genes: VEU83267.1
Subsystem: sedoheptulose bisphosphate bypass

1. D-glucose-6-phosphate:NADP+ 1-oxidoreductase, EC 1.1.1.363, 1.1.1.49
   NADP + D-glucose-6-phosphate ⇌ NADPH + H+ + 6-phospho-D-glucono-1-5-lactone  (cytosol)
   Genes: VEU82030.1
Subsystem: pentose phosphate pathway (oxidative branch) I

1. 7,8-dihydropteroate:L-glutamate ligase (ADP-forming), EC 6.3.2.12, 6.3.2.17
   Dihydropteroate + ATP + L-Glutamate → ADP + Phosphate + H+ + Dihydrofolate  (cytosol)
   Genes: VEU82286.1 and VEU82286.1
2. Tetrahydrofolate:L-glutamate gamma-ligase (ADP-forming), EC 6.3.2.17
   ATP + L-Glutamate + Tetrahydrofolate → THF-L-glutamate + ADP + Phosphate + H+  (cytosol)
   Genes: VEU82286.1
Subsystem: Folate biosynthesis

1. Acetyl-CoA:formate C-acetyltransferase, EC 2.3.1.54
   Acetyl-CoA + Formate → CoA + Pyruvate  (cytosol)
   Genes: VEU83011.1
Subsystem: Pyruvate metabolism

1. pyruvate:NAD+ 2-oxidoreductase (CoA-acetylating), EC 1.2.1.-, 1.2.1.M10, 1.2.4.1
   NAD + CoA + Pyruvate → NADH + CO2 + Acetyl-CoA  (cytosol)
   Genes: VEU83115.1 or VEU83116.1 or VEU83117.1 or VEU83118.1
Subsystem: pyruvate fermentation to acetate and lactate I

1. 4,4'-diapophytoene:FAD oxidoreductase, EC 1.3.8.2
   FAD + 4,4'-Diaponeurosporene ⇌ (4E,6E,8E,10E,12E,14E,16E,18E,20E)-2,6,10,15,19,23-hexamethyltetracosa-2,4,6,8,10,12,14,16,18,20,22-undecaene + FADH2  (cytosol)
   Genes: VEU82263.1
Subsystem: Carotenoid biosynthesis

1. maltodextrin phosphorylase, EC 2.4.1.1
   Phosphate + Maltotetraose → Glucose-1-phosphate + Amylotriose  (cytosol)
   Genes: VEU82272.1
Subsystem: glycogen degradation I

1. carbamate hydro-lyase, EC 3.5.1.110, 4.2.1.104
   Carbamate + 2 H+ → CO2 + NH3  (cytosol)
2. ammonia:ferricytochrome-c oxidoreductase, EC 1.7.2.2
   6 Cytochrome c2+ + 8 H+ + Nitrite → 6 Cytochrome c3+ + 2 H2O + NH3  (cytosol)
Subsystem: Nitrogen metabolism

1. 6-Amino-2-oxohexanoate cyclation
   2-Oxo-6-aminocaproate → delta1-Piperideine-2-carboxylate + H2O + H+  (cytosol)
Subsystem: Lysine degradation

1. 2-Oxo-4-methyl-3-carboxypentanoate decarboxylation
   2-isopropyl-3-oxosuccinate + H+ → CO2 + 4MOP  (cytosol)
Subsystem: Valine, leucine and isoleucine biosynthesis

1. rxn02989
   2-Amino-3-carboxymuconate semialdehyde → Quinolinate + H2O  (cytosol)
Subsystem: Tryptophan metabolism

1. RXN-8243
   H2O2 + 2-Oxo-6-aminocaproate → 5-Aminopentanoate + H2O + CO2  (cytosol)
Subsystem: L-lysine degradation VII

1. UDP-N-acetyl-D-mannosamine:N-acetyl-beta-D-glucosaminyldiphosphoundecaprenol beta-1,4-N-acetylmannosaminyltransferase, EC 2.4.1.187
   UDP-N-acetyl-D-mannosamine + Undecaprenyl diphospho N-acetyl-glucosamine → N-Acetyl-beta-D-mannosaminyl-1,4-N-acetyl-D- glucosaminyldiphosphoundecaprenol + UDP  (cytosol)
Subsystem: poly(ribitol phosphate) wall teichoic acid biosynthesis I (B. subtilis)

1. alanine racemase, EC 5.1.1.1
   L-Alanine → D-Alanine  (cytosol)
Subsystem: D-Alanine metabolism

1. UDP-N-acetyl-D-glucosamine:undecaprenyl-phosphate N-acetyl-D-glucosamine phosphotransferase, EC 2.7.8.33
   UDP-N-acetylglucosamine + Undecaprenylphosphate → UMP + Undecaprenyl diphospho N-acetyl-glucosamine  (cytosol)
Subsystem: enterobacterial common antigen biosynthesis

1. UDPglucose:D-glucose-6-phosphate 1-alpha-D-glucosyltransferase, EC 2.4.1.15
   UDP + Trehalose 6-phosphate → UDP-glucose + D-glucose-6-phosphate  (cytosol)
Subsystem: trehalose biosynthesis I

1. pyridoxal 5'-phosphate synthase (glutamine hydrolyzing), EC 4.3.3.6
   L-Glutamine + ribose-5-phosphate + Glyceraldehyde3-phosphate → 3 H2O + Phosphate + Pyridoxal phosphate + L-Glutamate + H+  (cytosol)
Subsystem: pyridoxal 5'-phosphate biosynthesis II

1. rxn47267_c0, EC 6.3.2.aa
   ATP + L-Glutamate + UDP-N-acetylmuramoyl-L-alanine → UDP-N-acetyl-alpha-D-muramoyl-L-alanyl-L-glutamate + ADP + Phosphate + H+  (cytosol)
2. rxn41387_c0, EC 5.1.1.e
   H2O + ATP + UDP-N-acetyl-alpha-D-muramoyl-L-alanyl-L-glutamate → PPi + AMP + 2 H+ + UDP-N-acetylmuramoyl-L-alanyl-D-glutamate  (cytosol)
Subsystem: UDP-N-acetylmuramoyl-pentapeptide biosynthesis III (meso-diaminopimelate containing)

1. phosphate:oxaloacetate carboxy-lyase (phosphorylating), EC 4.1.1.31
   Phosphate + Oxaloacetate → Phosphoenolpyruvate + H2CO3  (cytosol)
Subsystem: mixed acid fermentation

1. rxn41492_c0
   Dehydroalanine → 2-iminiopropanoate  (cytosol)
2. rxn44493_c0
   H2O + 2-iminiopropanoate → NH3 + Pyruvate  (cytosol)
Subsystem: L-methionine biosynthesis I

1. rxn47875_c0
   L-Cysteine → H+ + H2S + Dehydroalanine  (cytosol)
Subsystem: L-cysteine degradation II

1. coupling factors (F0, F1 and CF1), EC 3.6.3.14, 7.1.2.2
   ADP [cytosol] + Phosphate [cytosol] + 4 H+ [extracellular space] → H2O [cytosol] + ATP [cytosol] + 3 H+ [cytosol]
Subsystem: ATP biosynthesis